Organism: Mus musculus
Category: Metabolite Pathway / Metabolic

## Summary
A triglyceride (TG, triacylglycerol, TAG, or triacylglyceride) is an ester derived from glycerol and three fatty acids. Triglycerides are the main constituents of body fat in humans and other animals, as well as vegetable fat. They are also present in the blood to enable the bidirectional transference of adipose fat and blood glucose from the liver, and are a major component of human skin oils. (Wikipedia) De novo biosynthesis of triglycerides is also known as the phosphatidic acid pathway, and it is mainly associated with the liver and adipose tissue. All membrane-localized enzymes are coloured dark green in the image. First, dihydroxyacetone phosphate (or glycerone phosphate) from glycolysis is used by the cytosolic enzyme glycerol-3-phosphate dehydrogenase [NAD(+)] to synthesize sn-glycerol 3-phosphate. Second, the mitochondrial outer membrane enzyme glycerol-3-phosphate acyltransferase esterifies an acyl-group to the sn-1 position of sn-glycerol 3-phosphate to form 1-acyl-sn-glycerol 3-phosphate (lysophosphatidic acid or LPA). The next three steps are localized to the endoplasmic reticulum membrane. The enzyme 1-acyl-sn-glycerol-3-phosphate acyltransferase converts LPA into phosphatidic acid (1,2-diacyl-sn-glycerol 3-phosphate) by esterifying an acyl-group to the sn-2 position of the glycerol backbone. Next, magnesium-dependent phosphatidate phosphatase catalyzes the conversion of phosphatidic acid into diacylglycerol. Last, the enzyme diacylglycerol O-acyltransferase synthesizes triacylglycerol from diacylglycerol and a fatty acyl-CoA.

## Reactions among these elements
1. Dihydroxyacetone phosphate + NADH => Glycerol 3-phosphate + NAD; catalyst: Glycerol-3-phosphate dehydrogenase [NAD(+)], cytoplasmic (Gpd1)
2. Osbondoyl-CoA + Glycerol 3-phosphate => Coenzyme A + LysoPA(22:5(4Z,7Z,10Z,13Z,16Z)/0:0); catalyst: Glycerol-3-phosphate acyltransferase (Gpam)
3. LysoPA(22:5(4Z,7Z,10Z,13Z,16Z)/0:0) + Tetracosanoyl-CoA   => Coenzyme A + PA(22:5(4Z,7Z,10Z,13Z,16Z)/24:0); catalyst: 1-Acyl-sn-glycerol-3-phosphate acyltransferase (Agpat2)
4. PA(22:5(4Z,7Z,10Z,13Z,16Z)/24:0) + Water => DG(22:5(4Z,7Z,10Z,13Z,16Z)/24:0/0:0) + Phosphate; catalyst: Phosphatidate phosphatase (Lpin1)
5. DG(22:5(4Z,7Z,10Z,13Z,16Z)/24:0/0:0) + Clupanodonoyl-CoA => TG(22:5(4Z,7Z,10Z,13Z,16Z)/24:0/22:5(7Z,10Z,13Z,16Z,19Z)) + Coenzyme A; catalyst: Diacylglycerol O-acyltransferase

## Proteins
Glycerol-3-phosphate dehydrogenase [NAD(+)], cytoplasmic (Gpd1, P13707); Glycerol-3-phosphate dehydrogenase [NAD(+)], cytoplasmic (Gpd1, Q5DTS5); Glycerol-3-phosphate acyltransferase; 1-acyl-sn-glycerol-3-phosphate acyltransferase

## Genes in the diagram
Gpam, Agpat1, Lpin1, Dgat1

## Metabolites
Clupanodonoyl-CoA; Coenzyme A; DG(22:5(4Z,7Z,10Z,13Z,16Z)/24:0/0:0); Dihydroxyacetone phosphate; Glycerol 3-phosphate; Hydrogen Ion; LysoPA(22:5(4Z,7Z,10Z,13Z,16Z)/0:0); NAD; NADH; Osbondoyl-CoA; PA(22:5(4Z,7Z,10Z,13Z,16Z)/24:0); Phosphate; Tetracosanoyl-CoA  ; TG(22:5(4Z,7Z,10Z,13Z,16Z)/24:0/22:5(7Z,10Z,13Z,16Z,19Z)); Water

## References
PMID 3027100, PMID 3755721, PMID 3015943, PMID 1721057, PMID 16682971, PMID 16141072, PMID 9299423, PMID 14656967, PMID 15367102, PMID 11792863, PMID 11138012, PMID 9789033

Pathway: De Novo Triacylglycerol Biosynthesis TG(22:5(4Z,7Z,10Z,13Z,16Z)/24:0/22:5(7Z,10Z,13Z,16Z,19Z)) (SMP0138543)